ML_bin_25_pep (JianfengLiu1/Biohydrogen_GEMs_iMeta): Pyrimidine metabolism
Organism: an organism or community that the file does not name
6 reactions and 3 genes.
The model file names no subsystems; reactions are grouped by the subsystem or pathway that their identifiers have in BiGG, VMH, KEGG or MetaCyc, so a group may be only a fragment of its pathway.

- DCMP + H2O + H+ → DUMP + Ammonium in the cytosol. DCMP deaminase (EC 3.5.4.12), encoded by ML_bin_25_GM001010.
- 5,6-dihydrouracil + H2O → N-Carbamoyl-beta-alanine + H+ in the cytosol. Dihydropyrimidinase (EC 3.5.2.2), encoded by ML_bin_25_GM001186.
- N-Carbamoyl-beta-alanine + H2O + 2 H+ → Beta-Alanine + CO2 + Ammonium in the cytosol. Beta-ureidopropionase (EC 3.5.1.6), no gene assigned.
- Cytosine + Alpha-D-Ribose 1-phosphate ⇌ Cytidine + Phosphate in the cytosol. Pyrimidine-nucleoside phosphorylase (cytosine) (EC 2.4.2.2), no gene assigned.
- Cytidine + ITP → CMP + H+ + IDP in the cytosol. ITP:cytidine 5'-phosphotransferase (EC 2.7.1.48), encoded by ML_bin_25_GM000084.
- ITP + Uridine → H+ + IDP + UMP in the cytosol. Uridine kinase (ITP:Uridine) (EC 2.7.1.48), encoded by ML_bin_25_GM000084.

Genes: ML_bin_25_GM001010, ML_bin_25_GM001186, ML_bin_25_GM000084